One subsystem of AGORA2 Dorea sp D27, a genome-scale metabolic model of Dorea sp D27, version 2.01: 12 reactions and 12 genes.

- Allantoin + H2O -> allantoate + H+ in the cytosol. allantoinase (EC 3.5.2.5), encoded by HMPREF0980_RS06180 or HMPREF0980_RS06190. MetaNetX MNXR81659.
- H2O + IMP -> Inosine + phosphate in the cytosol. 5-Nucleotidase (IMP) (EC 3.1.3.5, 3.1.3.99), encoded by HMPREF0980_RS11630 or HMPREF0980_RS17180. Rhea 27721; KEGG R01126; MetaNetX MNXR102030.
- Inosine + phosphate <-> Hypoxanthine + alpha-D-Ribose 1-phosphate in the cytosol. Purine-Nucleoside Phosphorylase (Inosine) (EC 2.4.2.1, 2.4.2.15), encoded by HMPREF0980_RS03735. Rhea 27649; KEGG R01863; MetaNetX MNXR103347.
- Deoxyinosine + phosphate <-> 2-Deoxy-D-ribose 1-phosphate + Hypoxanthine in the cytosol. Purine-Nucleoside Phosphorylase (Deoxyinosine) (EC 2.4.2.1, 2.4.2.4), encoded by HMPREF0980_RS03735. Rhea 27753; KEGG R02748; MetaNetX MNXR103348.
- 2-deoxyadenosine + phosphate <-> 2-Deoxy-D-ribose 1-phosphate + Adenine in the cytosol. Purine-Nucleoside Phosphorylase (Deoxyadenosine) (EC 2.4.2.1), encoded by HMPREF0980_RS03735. Rhea 27745; KEGG R02557; MetaNetX MNXR103344.
- Deoxyguanosine + phosphate <-> 2-Deoxy-D-ribose 1-phosphate + Guanine in the cytosol. Purine-Nucleoside Phosphorylase (Deoxyguanosine) (EC 2.4.2.1, 2.4.2.4), encoded by HMPREF0980_RS03735. Rhea 27741; KEGG R01969; MetaNetX MNXR103346.
- Guanine + H2O + H+ -> Ammonium + Xanthine in the cytosol. Guanine Deaminase (EC 3.5.4.3), encoded by HMPREF0980_RS11935. Rhea 14668; KEGG R01676; MetaNetX MNXR100464.
- 5-Phospho-alpha-D-ribose 1-diphosphate + Xanthine -> Diphosphate + Xanthosine 5-phosphate in the cytosol. xanthine phosphoribosyltransferase (EC 2.4.2.22, 2.4.2.8), encoded by HMPREF0980_RS00700. KEGG R02142; MetaNetX MNXR105243.
- H2O + NAD+ + Xanthine -> H+ + NADH + Urate in the cytosol. Xanthine:NAD+ Oxidoreductase (EC 1.17.1.4), encoded by HMPREF0980_RS11950 and HMPREF0980_RS11945 and (HMPREF0980_RS11940 or HMPREF0980_RS12060). MetaNetX MNXR5348.
- Guanosine + phosphate <-> Guanine + alpha-D-Ribose 1-phosphate in the cytosol. Purine-Nucleoside Phosphorylase (Guanosine) (EC 2.4.2.1, 2.4.2.15), encoded by HMPREF0980_RS03735. Rhea 13236; KEGG R02147; MetaNetX MNXR103345.
- NAD+ + (-)-Ureidoglycolate -> H+ + NADH + Oxalureate in the cytosol. ureidoglycolate dehydrogenase (EC 1.1.1.154), encoded by HMPREF0980_RS06155. MetaNetX MNXR5296.
- NADP+ + (-)-Ureidoglycolate <-> H+ + NADPH + Oxalureate in the cytosol. (S)-urdglyc[c]:nad[c]P+ oxidoreductase (EC 1.1.1.154), encoded by HMPREF0980_RS06155. MetaNetX MNXR6856.

Subsystem: Purine catabolism